One subsystem of new_model_v2 (LewisLabUCSD/celegans_reconciliation), a genome-scale metabolic model of an organism or community that the file does not name: 18 reactions and 25 genes.

reaction | equation | compartment | EC | gene rule | PMID
NADPH:NAD+ oxidoreductase | NADH + NADP+ => NAD+ + NADPH | mitochondrion | - | C15H9.1 | - Closed in the default model.
NAD nucleosidase | H2O + NAD+ => H+ + ADPribose + Nicotinamide | cytosol | - | R11A8.4 or F46G10.7 or F46G10.3 or C06A5.11 | -
N-Ribosylnicotinamide:orthophosphate ribosyltransferase | Phosphate + N-Ribosylnicotinamide <=> H+ + alpha-D-Ribose 1-phosphate + Nicotinamide | cytosol | - | K02D7.1 | -
nicotinamidase | H2O + Nicotinamide => Ammonium + Nicotinate | cytosol | - | Y38C1AA.3 or Y57G11C.47 | -
Nicotinate D-ribonucleoside:orthophosphate ribosyltransferase | H+ + alpha-D-Ribose 1-phosphate + Nicotinate <=> Phosphate + Nicotinate D-ribonucleoside | cytosol | - | K02D7.1 | -
Nicotinate D-ribonucleotide:diphosphate phosphoribosyltransferase | H+ + 5-Phospho-alpha-D-ribose 1-diphosphate + Nicotinate <=> Diphosphate + Nicotinate D-ribonucleotide | cytosol | - | Y54G2A.17 | -
Nicotinate D-ribonucleotide phosphohydrolase | H2O + Nicotinate D-ribonucleotide => Phosphate + Nicotinate D-ribonucleoside | cytosol | - | F25B5.3 or Y10G11A.1 or Y71H10B.1 | -
ATP:nicotinamide-nucleotide adenylyltransferase | ATP + H+ + Nicotinate D-ribonucleotide <=> Diphosphate + Deamino-NAD+ | cytosol | - | W06B3.1 or F26H9.4 | -
Deamido-NAD+:L-glutamine amido-ligase (AMP-forming) | ATP + H2O + L-Glutamine + Deamino-NAD+ => H+ + AMP + NAD+ + Diphosphate + L-Glutamate | cytosol | - | C24F3.4 | -
Deaminido NAD diphosphatase | H2O + Deamino-NAD+ => 2 H+ + AMP + Nicotinate D-ribonucleotide | cytosol | - | C27A7.1 or C27A7.3 | -
NAD-dependent histone deacetylase | H2O + NAD+ + Histone N6-acetyl-L-lysine <=> Histone-L-Lysine + Nicotinamide + O-Acetyl-ADP-ribose | cytosol | - | R11A8.4 or F46G10.7 or F46G10.3 or C06A5.11 | -
S-Adenosyl-L-methionine:nicotinamide N-methyltransferase | S-Adenosyl-L-methionine + Nicotinamide => S-Adenosyl-L-homocysteine + 1-Methylnicotinamide | cytosol | - | B0303.2 or T07C12.9 | -
NAD+:poly(adenosine diphosphate D-ribose)ADP-D-ribosyltransferase (PARP) | NAD+ => H+ + Nicotinamide + poly adp ribose | cytosol | - | pme-1 or pme-2 or pme-5 | -
poly(ADP-ribose) glycohydrolase (PARG) | H2O + poly adp ribose => ADPribose | cytosol | - | pme-3 or pme-4 | -
poly(ADP-ribose) sink | poly adp ribose => | cytosol | - | NA | -
NAD+ phosphohydrolase | H2O + NAD+ => 2 H+ + AMP + NMN | cytosol | - | C27A7.1 or C27A7.3 | -
Nicotinamide ribonucleotide phosphohydrolase | H2O + NMN => Phosphate + N-Ribosylnicotinamide | cytosol | - | F25B5.3 or Y10G11A.1 or Y71H10B.1 | -
ATP:nicotinamide-nucleotide adenylyltransferase | ATP + H+ + NMN <=> NAD+ + Diphosphate | cytosol | - | W06B3.1 or F26H9.4 | -

Subsystem: Nicotinate and nicotinamide metabolism